Lysine metabolism in Streptococcus agalactiae GB00679
Subsystem of AGORA2 Streptococcus agalactiae GB00679, a genome-scale metabolic model of Streptococcus agalactiae GB00679, version 2.01. It holds 5 reactions and 4 genes.

reaction | equation | compartment | EC | gene rule | PMID
Lysine biosynthesis AAA pathway 2/AcetylCoA to Lysine | N2-Acetyl-L-aminoadipyl-delta-phosphate + NADPH -> N2-Acetyl-L-aminoadipate semialdehyde + NADP+ + phosphate | cytosol | - | WP_000542446.1 or SAG0339_RS114280 | -
N2-(D-1-carboxylethyl)-L-lysine:NADP+ oxidoreductase (L-lysine-forming) | H2O + Lysopine + NADP+ <-> H+ + L-lysine + NADPH + Pyruvate | cytosol | - | SAG0339_RS111105 or WP_001903892.1 | -
dihydrodipicolinate synthase | L-Aspartate 4-semialdehyde + Pyruvate -> 2,3-Dihydrodipicolinate + 2 H2O + H+ | cytosol | 4.3.3.7 | - | -
dihydrodipicolinate reductase (NADPH) | 2,3-Dihydrodipicolinate + H+ + NADPH -> NADP+ + 2,3,4,5-Tetrahydrodipicolinate | cytosol | 1.3.1.26 | - | -
2,3,4,5-Tetrahydrodipicolinate conversion to L-2-Amino-6-oxopimelate (spontaneous) | H2O + H+ + 2,3,4,5-Tetrahydrodipicolinate -> L-2-Amino-6-oxopimelate | cytosol | - | - | -